A KEGG organism pathway
Organism: Leptotrichia shahii (Prokaryotes > Bacteria > Fusobacteriota > Leptotrichia) (part 4 of 5)
The steps and any description are KEGG's general ones. This genome's genes are matched to them by orthology.

[Further reactions]
- Ammonia <=> L-Glutamine. ATP + L-Glutamate + Ammonia <=> ADP + Orthophosphate + L-Glutamine (R00253, EC 6.3.1.2). Catalysed by glutamine synthetase: JCM16776_0631, JCM16776_1520, JCM16776_1521.
- Reduced FMN <=> FMN. Reduced FMN + NAD+ <=> FMN + NADH + H+ (R05705, EC 1.5.1.39). Catalysed by FMN reductase [NAD(P)H]: JCM16776_0544.
- L-Serine <=> Pyruvate. L-Serine <=> Pyruvate + Ammonia (R00220, EC 4.3.1.19). Catalysed by threonine dehydratase: ilvA1.
- S-Adenosyl-L-methionine <=> S-Adenosyl-L-homocysteine. S-Adenosyl-L-methionine + DNA cytosine <=> S-Adenosyl-L-homocysteine + 5-Methylcytosine in DNA (R04858, EC 2.1.1.37). Catalysed by DNA (cytosine-5)-methyltransferase 1: JCM16776_0333.
- Sulfate <=> Adenylyl sulfate. ATP + Sulfate <=> Diphosphate + Adenylyl sulfate (R00529, EC 2.7.7.4). Catalysed by sulfate adenylyltransferase subunit 1: JCM16776_1591; sulfate adenylyltransferase subunit 2: JCM16776_1592.
- Sulfite <=> Hydrogen sulfide. Hydrogen sulfide + 3 NADP+ + 3 H2O <=> Sulfite + 3 NADPH + 3 H+ (R00858, EC 1.8.1.2). Catalysed by anaerobic sulfite reductase subunit C: JCM16776_1045; anaerobic sulfite reductase subunit A: JCM16776_1047; anaerobic sulfite reductase subunit B: JCM16776_1046.
- Sulfite <=> Hydrogen sulfide. Hydrogen sulfide + 6 Oxidized ferredoxin + 3 H2O <=> Sulfite + 6 Reduced ferredoxin + 6 H+ (R00859, EC 1.8.7.1). Catalysed by sulfite reductase (ferredoxin): JCM16776_1596.
- Dihydrolipoylprotein <=> Lipoylprotein. Dihydrolipoylprotein + NAD+ <=> Lipoylprotein + NADH + H+ (R03815, EC 1.8.1.4). Catalysed by dihydrolipoyl dehydrogenase: lpdA.
- UDP-alpha-D-galactose <=> UDP-glucose. UDP-glucose <=> UDP-alpha-D-galactose (R00291, EC 5.1.3.2). Catalysed by UDP-glucose 4-epimerase: JCM16776_0193.
- Adenylyl sulfate <=> Sulfite. AMP + Sulfite + FAD <=> Adenylyl sulfate + FADH2 (R08553, EC 1.8.99.2). Catalysed by adenylylsulfate reductase, subunit A: JCM16776_1594; adenylylsulfate reductase, subunit B: JCM16776_1593.
- 1-Acyl-sn-glycerol 3-phosphate <=> Phosphatidate. Phosphatidate + CoA <=> 1-Acyl-sn-glycerol 3-phosphate + Acyl-CoA (R02241, EC 2.3.1.51). Catalysed by 1-acyl-sn-glycerol-3-phosphate acyltransferase: JCM16776_0529.
- (S)-1-Pyrroline-5-carboxylate <=> L-Proline. L-Proline + NAD+ <=> (S)-1-Pyrroline-5-carboxylate + NADH + H+ (R01248, EC 1.5.1.2). Catalysed by pyrroline-5-carboxylate reductase: JCM16776_0846.
- 3-Phospho-D-glycerate <=> 3-Phosphonooxypyruvate. 3-Phospho-D-glycerate + NAD+ <=> 3-Phosphonooxypyruvate + NADH + H+ (R01513, EC 1.1.1.95). Catalysed by D-3-phosphoglycerate dehydrogenase / 2-oxoglutarate reductase: JCM16776_0935.
- Prephenate <=> Phenylpyruvate. Prephenate <=> Phenylpyruvate + H2O + CO2 (R01373, EC 4.2.1.51). Catalysed by chorismate mutase / prephenate dehydratase: JCM16776_1457.
- Phenylpyruvate <=> L-Phenylalanine. L-Phenylalanine + 2-Oxoglutarate <=> Phenylpyruvate + L-Glutamate (R00694, EC 2.6.1.1, 2.6.1.9). Catalysed by aspartate aminotransferase: JCM16776_1027; histidinol-phosphate aminotransferase: JCM16776_0997.
- alpha-D-Glucose 6-phosphate <=> D-Glucose 1-phosphate. D-Glucose 1-phosphate <=> alpha-D-Glucose 6-phosphate (R00959, EC 5.4.2.2). Catalysed by phosphoglucomutase: JCM16776_1720.
- Phosphatidate <=> CDP-diacylglycerol. CTP + Phosphatidate <=> Diphosphate + CDP-diacylglycerol (R01799, EC 2.7.7.41). Catalysed by phosphatidate cytidylyltransferase: JCM16776_1743.
- L-Arogenate <=> L-Phenylalanine. L-Arogenate <=> L-Phenylalanine + H2O + CO2 (R00691, EC 4.2.1.51). Catalysed by chorismate mutase / prephenate dehydratase: JCM16776_1457.
- GDP-4-dehydro-6-deoxy-D-mannose <=> GDP-L-fucose. GDP-L-fucose + NADP+ <=> GDP-4-dehydro-6-deoxy-D-mannose + NADPH + H+ (R05692, EC 1.1.1.271). Catalysed by GDP-L-fucose synthase: fcl (JCM16776_1905).
- Hexadecanoic acid <=> Palmitoyl-CoA. ATP + Hexadecanoic acid + CoA <=> AMP + Palmitoyl-CoA + Diphosphate (R01280, EC 6.2.1.3). Catalysed by long-chain-fatty-acid---CoA ligase: JCM16776_1689.
- D-Ribose 5-phosphate <=> 5-Phospho-alpha-D-ribose 1-diphosphate. ATP + D-Ribose 5-phosphate <=> AMP + 5-Phospho-alpha-D-ribose 1-diphosphate (R01049, EC 2.7.6.1). Catalysed by ribose-phosphate pyrophosphokinase: JCM16776_1675.
- D-Ribose 5-phosphate + D-Glyceraldehyde 3-phosphate + L-Glutamine <=> Pyridoxal phosphate. D-Ribose 5-phosphate + D-Glyceraldehyde 3-phosphate + L-Glutamine <=> Pyridoxal phosphate + L-Glutamate + 3 H2O + Orthophosphate (R10089, EC 4.3.3.6). Catalysed by pyridoxal 5'-phosphate synthase pdxS subunit: pdxS (JCM16776_0869); pyridoxal 5'-phosphate synthase pdxT subunit: pdxT (JCM16776_0870).
- 2-Oxoadipate <=> Glutaryl-CoA. 2-Oxoadipate + CoA + NAD+ <=> Glutaryl-CoA + CO2 + NADH + H+ (R01933, EC 1.2.1.-). Catalysed by dihydrolipoyl dehydrogenase: lpdA.
- Malonyl-[acyl-carrier protein] + Hexadecanoyl-[acp] <=> 3-Oxostearoyl-[acp]. Hexadecanoyl-[acp] + Malonyl-[acyl-carrier protein] <=> 3-Oxostearoyl-[acp] + Acyl-carrier protein + CO2 (R07762, EC 2.3.1.179). Catalysed by 3-oxoacyl-[acyl-carrier-protein] synthase II: JCM16776_0872.
- 3-Oxostearoyl-[acp] <=> (3R)-3-Hydroxyoctadecanoyl-[acyl-carrier protein]. 3-Oxostearoyl-[acp] + NADPH + H+ <=> (3R)-3-Hydroxyoctadecanoyl-[acyl-carrier protein] + NADP+ (R07763, EC 1.1.1.100). Catalysed by 3-oxoacyl-[acyl-carrier protein] reductase: JCM16776_0351.
- (3R)-3-Hydroxyoctadecanoyl-[acyl-carrier protein] <=> (2E)-Octadecenoyl-[acp]. (3R)-3-Hydroxyoctadecanoyl-[acyl-carrier protein] <=> (2E)-Octadecenoyl-[acp] + H2O (R07764, EC 2.3.1.-, 4.2.1.-). Catalysed by 3-hydroxyacyl-[acyl-carrier-protein] dehydratase: JCM16776_0893.
- (2E)-Octadecenoyl-[acp] <=> Octadecanoyl-[acyl-carrier protein]. (2E)-Octadecenoyl-[acp] + NADH + H+ <=> Octadecanoyl-[acyl-carrier protein] + NAD+ (R07765, EC 1.3.1.9). Catalysed by enoyl-[acyl-carrier protein] reductase II: JCM16776_0061.
- Octanoic acid <=> [Lipoyl-carrier protein E2]-N6-octanoyl-L-lysine. ATP + Octanoic acid + Lipoyl-carrier protein E2 <=> [Lipoyl-carrier protein E2]-N6-octanoyl-L-lysine + AMP + Diphosphate (R12429, EC 6.3.1.20). Catalysed by lipoate---protein ligase: lplA (JCM16776_1643).
- Retinol <=> Retinal. Retinol + NAD+ <=> Retinal + NADH + H+ (R02124, EC 1.1.1.1). Catalysed by alcohol dehydrogenase, propanol-preferring: JCM16776_0580.
- CoA <=> Acyl-carrier protein. CoA + Apo-[acyl-carrier protein] <=> Adenosine 3',5'-bisphosphate + Acyl-carrier protein (R01625, EC 2.7.8.7). Catalysed by holo-[acyl-carrier protein] synthase: JCM16776_1745.
- Acyl-carrier protein <=> Pantetheine 4'-phosphate. Acyl-carrier protein + H2O <=> Pantetheine 4'-phosphate + Apo-[acyl-carrier protein] (R01623, EC 3.1.4.14). Catalysed by acyl carrier protein phosphodiesterase: JCM16776_1726.
- Crotonoyl-CoA <=> Butanoyl-CoA. Butanoyl-CoA + NAD+ <=> Crotonoyl-CoA + NADH + H+ (R01171, EC 1.3.1.44). Catalysed by enoyl-[acyl-carrier protein] reductase / trans-2-enoyl-CoA reductase (NAD+): JCM16776_1373.
- Propanoyl-CoA <=> Propanoyl phosphate. Propanoyl-CoA + Orthophosphate <=> Propanoyl phosphate + CoA (R00921, EC 2.3.1.8). Catalysed by phosphate acetyltransferase: JCM16776_1845.
- L-Glutamate <=> L-Glutamine. L-Glutamine + H2O <=> L-Glutamate + Ammonia (R00256, EC 6.3.5.5). Catalysed by carbamoyl-phosphate synthase large subunit: carB; carbamoyl-phosphate synthase small subunit: JCM16776_1210.
- L-Glutamate <=> D-Glutamate (R00260, EC 5.1.1.3). Catalysed by glutamate racemase: JCM16776_1709.
- 2-Oxoglutarate <=> L-Glutamate. 2 L-Glutamate + NADP+ <=> L-Glutamine + 2-Oxoglutarate + NADPH + H+ (R00114, EC 1.4.1.13). Catalysed by glutamate synthase (NADPH) large chain: JCM16776_0632; glutamate synthase (NADPH) small chain: JCM16776_0633.
- 2-Oxoglutarate <=> L-Glutamate. L-Glutamate + NAD+ + H2O <=> 2-Oxoglutarate + Ammonia + NADH + H+ (R00243, EC 1.4.1.2). Catalysed by glutamate dehydrogenase: JCM16776_1798.
- (4R)-4-Hydroxy-2-oxoglutarate <=> L-erythro-4-Hydroxyglutamate. L-erythro-4-Hydroxyglutamate + 2-Oxoglutarate <=> (4R)-4-Hydroxy-2-oxoglutarate + L-Glutamate (R05052, EC 2.6.1.1). Catalysed by aspartate aminotransferase: JCM16776_1027.
- Pyridoxine <=> Pyridoxine phosphate. ATP + Pyridoxine <=> ADP + Pyridoxine phosphate (R01909, EC 2.7.1.35). Catalysed by pyridoxine kinase: JCM16776_0471.
- Glycine <=> L-Threonine. L-Threonine <=> Glycine + Acetaldehyde (R00751, EC 4.1.2.48). Catalysed by threonine aldolase: ltaE (JCM16776_0238).
- Pyruvate <=> Acetyl-CoA. Acetyl-CoA + Formate <=> CoA + Pyruvate (R00212, EC 2.3.1.54). Catalysed by formate C-acetyltransferase: pflB (JCM16776_0245).
- Pyruvate <=> (R)-Lactate. (R)-Lactate + NAD+ <=> Pyruvate + NADH + H+ (R00704, EC 1.1.1.28). Catalysed by D-lactate dehydrogenase: JCM16776_0807.
- Pyruvate <=> L-Cysteine. L-Cysteine + H2O <=> Hydrogen sulfide + Pyruvate + Ammonia (R00782, EC 4.4.1.13). Catalysed by cysteine-S-conjugate beta-lyase: JCM16776_1271; cysteine-S-conjugate beta-lyase: JCM16776_0414, JCM16776_1625.
- L-Cystine <=> Thiocysteine. L-Cystine + H2O <=> Pyruvate + Ammonia + Thiocysteine (R02408, EC 4.4.1.13). Catalysed by cysteine-S-conjugate beta-lyase: JCM16776_1271; cysteine-S-conjugate beta-lyase: JCM16776_0414, JCM16776_1625.
- L-Cysteate <=> 3-Sulfopyruvate. L-Cysteate + 2-Oxoglutarate <=> 3-Sulfopyruvate + L-Glutamate (R02433, EC 2.6.1.1). Catalysed by aspartate aminotransferase: JCM16776_1027.
- D-Alanine <=> D-Alanyl-D-alanine. ATP + 2 D-Alanine <=> ADP + Orthophosphate + D-Alanyl-D-alanine (R01150, EC 6.3.2.4). Catalysed by D-alanine-D-alanine ligase: ddl (JCM16776_0211).
- 3-Sulfinylpyruvate <=> 3-Sulfino-L-alanine. 3-Sulfino-L-alanine + 2-Oxoglutarate <=> 3-Sulfinylpyruvate + L-Glutamate (R02619, EC 2.6.1.1). Catalysed by aspartate aminotransferase: JCM16776_1027.
- L-Cysteine + [Enzyme]-cysteine <=> [Enzyme]-S-sulfanylcysteine. [Enzyme]-cysteine + L-Cysteine <=> [Enzyme]-S-sulfanylcysteine + L-Alanine (R07460, EC 2.8.1.7). Catalysed by cysteine desulfurase: JCM16776_0472, JCM16776_1502.
- Mercaptopyruvate <=> L-Cysteine. L-Cysteine + 2-Oxoglutarate <=> Mercaptopyruvate + Glutamate (R00896, EC 2.6.1.1). Catalysed by aspartate aminotransferase: JCM16776_1027.
- Phosphoenolpyruvate <=> Pyruvate. Nucleoside triphosphate + Pyruvate <=> NDP + Phosphoenolpyruvate (R02320, EC 2.7.1.40). Catalysed by pyruvate kinase: JCM16776_1250.
- Oxaloacetate <=> Pyruvate. Oxaloacetate + 2 Sodium cation <=> Pyruvate + CO2 + 2 Sodium cation (R12212, EC 7.2.4.2). Catalysed by oxaloacetate decarboxylase (Na+ extruding) subunit alpha: JCM16776_1888; carboxybiotin decarboxylase: JCM16776_1884.
- L-Threonine O-3-phosphate <=> D-1-Aminopropan-2-ol O-phosphate. L-Threonine O-3-phosphate <=> D-1-Aminopropan-2-ol O-phosphate + CO2 (R06530, EC 4.1.1.81). Catalysed by threonine-phosphate decarboxylase: JCM16776_0073.
- 2-Oxoglutarate <=> Succinyl-CoA. 2-Oxoglutarate + CoA + NAD+ <=> Succinyl-CoA + CO2 + NADH + H+ (R08549, EC 1.2.1.105). Catalysed by dihydrolipoyl dehydrogenase: lpdA.
- (S)-Malate <=> (S)-Lactate. (S)-Malate <=> (S)-Lactate + CO2 (R11074, EC 4.1.1.101). Catalysed by malolactic enzyme: JCM16776_1109.
- GTP <=> Guanosine 3'-diphosphate 5'-triphosphate. ATP + GTP <=> AMP + Guanosine 3'-diphosphate 5'-triphosphate (R00429, EC 2.7.6.5). Catalysed by GTP diphosphokinase / guanosine-3',5'-bis(diphosphate) 3'-diphosphatase: relA (JCM16776_0355).
- Guanosine 3',5'-bis(diphosphate) <=> GDP. Guanosine 3',5'-bis(diphosphate) + H2O <=> GDP + Diphosphate (R00336, EC 3.1.7.2). Catalysed by GTP diphosphokinase / guanosine-3',5'-bis(diphosphate) 3'-diphosphatase: relA.
- GDP <=> GTP. GTP + Pyruvate <=> GDP + Phosphoenolpyruvate (R00430, EC 2.7.1.40). Catalysed by pyruvate kinase: JCM16776_1250.
- Guanine <=> GMP. GMP + Diphosphate <=> Guanine + 5-Phospho-alpha-D-ribose 1-diphosphate (R01229, EC 2.4.2.8). Catalysed by hypoxanthine phosphoribosyltransferase: JCM16776_1231.
- Xanthine <=> Xanthosine 5'-phosphate. Xanthosine 5'-phosphate + Diphosphate <=> Xanthine + 5-Phospho-alpha-D-ribose 1-diphosphate (R02142, EC 2.4.2.8). Catalysed by hypoxanthine phosphoribosyltransferase: JCM16776_1231.
- Xanthosine 5'-phosphate <=> Xanthosine. Xanthosine 5'-phosphate + H2O <=> Xanthosine + Orthophosphate (R02719, EC 3.1.3.5). Catalysed by 5'-nucleotidase / UDP-sugar diphosphatase: JCM16776_0183.
- Xanthosine <=> Xanthine. Xanthosine + Orthophosphate <=> Xanthine + alpha-D-Ribose 1-phosphate (R02297, EC 2.4.2.1). Catalysed by purine-nucleoside phosphorylase: deoD.
- dGTP <=> dGMP. dGTP + H2O <=> dGMP + Diphosphate (R01855, EC 3.6.1.-). Catalysed by XTP/dITP diphosphohydrolase: JCM16776_0530.
- Deoxyguanosine <=> dGMP. dGMP + H2O <=> Deoxyguanosine + Orthophosphate (R01968, EC 3.1.3.5). Catalysed by 5'-nucleotidase / UDP-sugar diphosphatase: JCM16776_0183.
- Deoxyguanosine <=> Guanine. Deoxyguanosine + Orthophosphate <=> Guanine + 2-Deoxy-D-ribose 1-phosphate (R01969, EC 2.4.2.1). Catalysed by purine-nucleoside phosphorylase: deoD.
- GTP <=> dGTP. GTP + Formate <=> dGTP + CO2 + H2O (R11633, EC 1.1.98.6). Catalysed by ribonucleoside-triphosphate reductase (formate): JCM16776_1758.
- Dihydrofolate <=> Folate. Dihydrofolate + NAD+ <=> Folate + NADH + H+ (R02235, EC 1.5.1.3). Catalysed by dihydrofolate reductase: JCM16776_0651.
- Folate <=> Tetrahydrofolate. Tetrahydrofolate + 2 NAD+ <=> Folate + 2 NADH + 2 H+ (R00937, EC 1.5.1.3). Catalysed by dihydrofolate reductase: JCM16776_0651.
- Folinic acid <=> 5,10-Methenyltetrahydrofolate. ATP + Folinic acid + H+ <=> ADP + Orthophosphate + 5,10-Methenyltetrahydrofolate (R02301, EC 6.3.3.2). Catalysed by 5-formyltetrahydrofolate cyclo-ligase: JCM16776_0362.
- Tetrahydrofolate <=> 10-Formyltetrahydrofolate. L-Methionyl-tRNA + 10-Formyltetrahydrofolate <=> Tetrahydrofolate + N-Formylmethionyl-tRNA (R03940, EC 2.1.2.9). Catalysed by methionyl-tRNA formyltransferase: JCM16776_1824.
- Tetrahydrofolate <=> 5,10-Methenyltetrahydrofolate. 5'-Phosphoribosylglycinamide + 5,10-Methenyltetrahydrofolate + H2O <=> 5'-Phosphoribosyl-N-formylglycinamide + Tetrahydrofolate (R04326, EC 2.1.2.2). Catalysed by phosphoribosylglycinamide formyltransferase 1: JCM16776_1315.
- Folate <=> Tetrahydrofolate. Tetrahydrofolate + 2 NADP+ <=> Folate + 2 NADPH + 2 H+ (R00940, EC 1.5.1.3). Catalysed by dihydrofolate reductase: JCM16776_0651.
- Dihydrofolate <=> Folate. Dihydrofolate + NADP+ <=> Folate + NADPH + H+ (R02236, EC 1.5.1.3). Catalysed by dihydrofolate reductase: JCM16776_0651.
- Thiosulfate <=> Sulfite. Thiosulfate + Cyanide ion <=> Sulfite + Thiocyanate (R01931, EC 2.8.1.1). Catalysed by thiosulfate sulfurtransferase: glpE (JCM16776_1478).
- P1,P4-Bis(5'-adenosyl)tetraphosphate <=> ADP. P1,P4-Bis(5'-adenosyl)tetraphosphate + H2O <=> 2 ADP (R00125, EC 3.6.1.41). Catalysed by bis(5'-nucleosyl)-tetraphosphatase (symmetrical): JCM16776_0189.
- Adenosine <=> Adenine. Adenosine + Orthophosphate <=> Adenine + alpha-D-Ribose 1-phosphate (R01561, EC 2.4.2.1). Catalysed by purine-nucleoside phosphorylase: deoD; purine-nucleoside/S-methyl-5'-thioadenosine phosphorylase / adenosine deaminase: JCM16776_1509.
- AMP <=> Adenine. AMP + Diphosphate <=> Adenine + 5-Phospho-alpha-D-ribose 1-diphosphate (R00190, EC 2.4.2.7). Catalysed by adenine phosphoribosyltransferase: JCM16776_1818.
- dATP <=> dADP. dATP + Pyruvate <=> dADP + Phosphoenolpyruvate (R01138, EC 2.7.1.40). Catalysed by pyruvate kinase: JCM16776_1250.
- dADP <=> dAMP. ATP + dAMP <=> ADP + dADP (R01547, EC 2.7.4.3). Catalysed by adenylate kinase: JCM16776_0181.
- dAMP <=> Deoxyadenosine. dAMP + H2O <=> Deoxyadenosine + Orthophosphate (R02088, EC 3.1.3.5). Catalysed by 5'-nucleotidase / UDP-sugar diphosphatase: JCM16776_0183.
- Deoxyadenosine <=> Adenine. Deoxyadenosine + Orthophosphate <=> Adenine + 2-Deoxy-D-ribose 1-phosphate (R02557, EC 2.4.2.1). Catalysed by purine-nucleoside phosphorylase: deoD.
- ATP <=> dATP. ATP + Formate <=> dATP + CO2 + H2O (R11634, EC 1.1.98.6). Catalysed by ribonucleoside-triphosphate reductase (formate): JCM16776_1758.
- Sulfite <=> Hydrogen sulfide. Sulfite + 3 NADH + 3 H+ <=> Hydrogen sulfide + 3 NAD+ + 3 H2O (R10146). Catalysed by anaerobic sulfite reductase subunit C: JCM16776_1045; anaerobic sulfite reductase subunit A: JCM16776_1047; anaerobic sulfite reductase subunit B: JCM16776_1046.
- Cob(I)yrinate a,c diamide <=> Adenosyl cobyrinate a,c diamide. Cob(I)yrinate a,c diamide + ATP <=> Adenosyl cobyrinate a,c diamide + Triphosphate (R05220, EC 2.5.1.17). Catalysed by cob(I)alamin adenosyltransferase: JCM16776_0847.
- 1-(5'-Phosphoribosyl)-5-amino-4-imidazolecarboxamide <=> 5-Amino-4-imidazolecarboxyamide. 1-(5'-Phosphoribosyl)-5-amino-4-imidazolecarboxamide + Diphosphate <=> 5-Amino-4-imidazolecarboxyamide + 5-Phospho-alpha-D-ribose 1-diphosphate (R04378, EC 2.4.2.7). Catalysed by adenine phosphoribosyltransferase: JCM16776_1818.
- Hypoxanthine <=> Deoxyinosine. Deoxyinosine + Orthophosphate <=> Hypoxanthine + 2-Deoxy-D-ribose 1-phosphate (R02748, EC 2.4.2.1). Catalysed by purine-nucleoside phosphorylase: deoD.
- IMP <=> Hypoxanthine. IMP + Diphosphate <=> Hypoxanthine + 5-Phospho-alpha-D-ribose 1-diphosphate (R01132, EC 2.4.2.8). Catalysed by hypoxanthine phosphoribosyltransferase: JCM16776_1231.
- Dimethylallyl diphosphate <=> tRNA containing 6-isopentenyladenosine. Dimethylallyl diphosphate + tRNA adenine <=> Diphosphate + tRNA containing 6-isopentenyladenosine (R01122, EC 2.5.1.75). Catalysed by tRNA dimethylallyltransferase: JCM16776_1268.
- 2-Oxobutanoate <=> Propanoyl-CoA. 2-Oxobutanoate + CoA <=> Propanoyl-CoA + Formate (R06987, EC 2.3.1.54). Catalysed by formate C-acetyltransferase: pflB.
- D-Fructose <=> D-Fructose 6-phosphate. ATP + D-Fructose <=> ADP + D-Fructose 6-phosphate (R00760, EC 2.7.1.4). Catalysed by fructokinase: JCM16776_0613.
- D-Fructose 1-phosphate <=> Glycerone phosphate. D-Fructose 1-phosphate <=> Glycerone phosphate + D-Glyceraldehyde (R02568, EC 4.1.2.13). Catalysed by fructose-bisphosphate aldolase, class I: fda; fructose-bisphosphate aldolase, class II: JCM16776_1753.
- D-Fructose 1-phosphate <=> D-Fructose 1,6-bisphosphate. ATP + D-Fructose 1-phosphate <=> ADP + D-Fructose 1,6-bisphosphate (R13203, EC 2.7.1.56). Catalysed by 1-phosphofructokinase: JCM16776_0577.
- D-Mannose <=> D-Mannose 6-phosphate. Protein N(pi)-phospho-L-histidine + D-Mannose <=> Protein histidine + D-Mannose 6-phosphate (R02630, EC 2.7.1.191). Catalysed by mannose PTS system EIIAB component: JCM16776_0515; mannose PTS system EIIC component: JCM16776_0516; mannose PTS system EIID component: manZ (JCM16776_0048), JCM16776_0517.
- D-Fructose <=> D-Fructose 1-phosphate. Protein N(pi)-phospho-L-histidine + D-Fructose <=> Protein histidine + D-Fructose 1-phosphate (R03232, EC 2.7.1.202). Catalysed by fructose PTS system EIIBC or EIIC component: JCM16776_0576.
- beta-D-Glucose <=> beta-D-Glucose 6-phosphate. ATP + beta-D-Glucose <=> ADP + beta-D-Glucose 6-phosphate (R01600, EC 2.7.1.2). Catalysed by glucokinase: JCM16776_0845.
- alpha-D-Glucose 6-phosphate <=> alpha-D-Glucose. Protein N(pi)-phospho-L-histidine + D-Glucose <=> Protein histidine + alpha-D-Glucose 6-phosphate (R02738, EC 2.7.1.199). Catalysed by sugar PTS system EIIA component: JCM16776_1182.
- CMP <=> Cytidine. CMP + H2O <=> Cytidine + Orthophosphate (R00511, EC 3.1.3.5). Catalysed by 5'-nucleotidase / UDP-sugar diphosphatase: JCM16776_0183.
- Cytidine <=> Uridine. Cytidine + H2O <=> Uridine + Ammonia (R01878, EC 3.5.4.5). Catalysed by cytidine deaminase: JCM16776_1258.
- Cytidine <=> Cytosine. Cytidine + Orthophosphate <=> Cytosine + alpha-D-Ribose 1-phosphate (R02296, EC 2.4.2.2). Catalysed by pyrimidine-nucleoside phosphorylase: JCM16776_1388.
- CMP <=> Cytidine. ATP + Cytidine <=> ADP + CMP (R00513, EC 2.7.1.48). Catalysed by uridine kinase: JCM16776_0913.
- CMP <=> Cytidine. UTP + Cytidine <=> UDP + CMP (R00516). Catalysed by uridine kinase: JCM16776_0913.
- CMP <=> Cytidine. GTP + Cytidine <=> GDP + CMP (R00517, EC 2.7.1.48). Catalysed by uridine kinase: JCM16776_0913.
- CMP <=> Cytidine. dATP + Cytidine <=> dADP + CMP (R01548). Catalysed by uridine kinase: JCM16776_0913.
- CMP <=> Cytidine. dGTP + Cytidine <=> dGDP + CMP (R02091). Catalysed by uridine kinase: JCM16776_0913.
- CMP <=> Cytidine. dCTP + Cytidine <=> dCDP + CMP (R02371). Catalysed by uridine kinase: JCM16776_0913.
- CMP <=> Cytidine. dUTP + Cytidine <=> dUDP + CMP (R02372). Catalysed by uridine kinase: JCM16776_0913.
- CDP <=> CMP. ATP + CMP <=> ADP + CDP (R00512, EC 2.7.4.25). Catalysed by CMP/dCMP kinase: JCM16776_0663.
- dUDP <=> dUMP. ATP + dUMP <=> ADP + dUDP (R02098, EC 2.7.4.9). Catalysed by dTMP kinase: JCM16776_0526.
- dUMP <=> dCMP. dCMP + H2O <=> dUMP + Ammonia (R01663, EC 3.5.4.12). Catalysed by dCMP deaminase: JCM16776_1277.
- dUTP <=> UTP. UTP + Formate <=> dUTP + CO2 + H2O (R11635, EC 1.1.98.6). Catalysed by ribonucleoside-triphosphate reductase (formate): JCM16776_1758.
- CTP <=> dCTP. CTP + Formate <=> dCTP + CO2 + H2O (R11636, EC 1.1.98.6). Catalysed by ribonucleoside-triphosphate reductase (formate): JCM16776_1758.
- Glutaconyl-1-CoA <=> Crotonoyl-CoA. Glutaconyl-1-CoA <=> Crotonoyl-CoA + CO2 (R03028, EC 1.3.8.6, 7.2.4.5). Catalysed by carboxybiotin decarboxylase: JCM16776_1884.
- L-Serine <=> 5,10-Methylenetetrahydromethanopterin. L-Serine + 5,6,7,8-Tetrahydromethanopterin <=> 5,10-Methylenetetrahydromethanopterin + Glycine + H2O (R09099, EC 2.1.2.1). Catalysed by glycine hydroxymethyltransferase: glyA.
- Hydroxyproline <=> L-1-Pyrroline-3-hydroxy-5-carboxylate. Hydroxyproline + NAD+ <=> L-1-Pyrroline-3-hydroxy-5-carboxylate + NADH + H+ (R03291, EC 1.5.1.2). Catalysed by pyrroline-5-carboxylate reductase: JCM16776_0846.
- Hydroxyproline <=> L-1-Pyrroline-3-hydroxy-5-carboxylate. Hydroxyproline + NADP+ <=> L-1-Pyrroline-3-hydroxy-5-carboxylate + NADPH + H+ (R03293, EC 1.5.1.2). Catalysed by pyrroline-5-carboxylate reductase: JCM16776_0846.
- alpha-D-Ribose 1-phosphate <=> D-Ribose 5-phosphate (R01057, EC 5.4.2.2, 5.4.2.7). Catalysed by phosphoglucomutase: JCM16776_1720; phosphopentomutase: JCM16776_1329.
- UMP <=> Uridine. UMP + H2O <=> Uridine + Orthophosphate (R00963, EC 3.1.3.5). Catalysed by 5'-nucleotidase / UDP-sugar diphosphatase: JCM16776_0183.
- UMP <=> Uracil. UMP + Diphosphate <=> Uracil + 5-Phospho-alpha-D-ribose 1-diphosphate (R00966, EC 2.4.2.9). Catalysed by uracil phosphoribosyltransferase: upp (JCM16776_1864).
- UMP <=> Uridine. UTP + Uridine <=> UDP + UMP (R00967). Catalysed by uridine kinase: JCM16776_0913.
- UMP <=> Uridine. GTP + Uridine <=> GDP + UMP (R00968, EC 2.7.1.48). Catalysed by uridine kinase: JCM16776_0913.
- UMP <=> Uridine. ITP + Uridine <=> IDP + UMP (R00970). Catalysed by uridine kinase: JCM16776_0913.
- UMP <=> Uridine. dGTP + Uridine <=> dGDP + UMP (R01880). Catalysed by uridine kinase: JCM16776_0913.
- UMP <=> Uridine. dTTP + Uridine <=> dTDP + UMP (R02097). Catalysed by uridine kinase: JCM16776_0913.
- UMP <=> Uridine. dCTP + Uridine <=> dCDP + UMP (R02327). Catalysed by uridine kinase: JCM16776_0913.
- UMP <=> Uridine. dUTP + Uridine <=> dUDP + UMP (R02332). Catalysed by uridine kinase: JCM16776_0913.
- Riboflavin <=> FMN. FMN + H2O <=> Riboflavin + Orthophosphate (R00548, EC 3.1.3.2). Catalysed by acid phosphatase (class B): JCM16776_1778.
- Thiamin diphosphate <=> Thiamin monophosphate. Thiamin diphosphate + H2O <=> Thiamin monophosphate + Orthophosphate (R00615, EC 3.6.1.-). Catalysed by ribosome biogenesis GTPase / thiamine phosphate phosphatase: JCM16776_1792.
- Thiamin diphosphate <=> Thiamin triphosphate. Thiamin diphosphate + ADP <=> Thiamin triphosphate + AMP (R11319, EC 2.7.4.3). Catalysed by adenylate kinase: JCM16776_0181.
- Menaquinone <=> Menaquinol. Menaquinone + H+ + NADH <=> Menaquinol + NAD+ (R02964, EC 1.6.5.2). Catalysed by NAD(P)H dehydrogenase (quinone): JCM16776_1442.
- Carboxynorspermidine <=> Norspermidine. Carboxynorspermidine <=> Norspermidine + CO2 (R09082, EC 4.1.1.96). Catalysed by carboxynorspermidine decarboxylase: nspC (JCM16776_1156).
- meso-2,6-Diaminoheptanedioate <=> UDP-N-acetylmuramoyl-L-alanyl-gamma-D-glutamyl-meso-2,6-diaminopimelate. ATP + UDP-N-acetylmuramoyl-L-alanyl-D-glutamate + meso-2,6-Diaminoheptanedioate <=> ADP + Orthophosphate + UDP-N-acetylmuramoyl-L-alanyl-gamma-D-glutamyl-meso-2,6-diaminopimelate (R02788, EC 6.3.2.13). Catalysed by UDP-N-acetylmuramoyl-L-alanyl-D-glutamate--2,6-diaminopimelate ligase: JCM16776_0140.
- UDP-N-acetylmuramoyl-L-alanyl-gamma-D-glutamyl-meso-2,6-diaminopimelate <=> UDP-N-acetylmuramoyl-L-alanyl-D-glutamyl-6-carboxy-L-lysyl-D-alanyl-D-alanine. ATP + UDP-N-acetylmuramoyl-L-alanyl-gamma-D-glutamyl-meso-2,6-diaminopimelate + D-Alanyl-D-alanine <=> ADP + Orthophosphate + UDP-N-acetylmuramoyl-L-alanyl-D-glutamyl-6-carboxy-L-lysyl-D-alanyl-D-alanine (R04617, EC 6.3.2.10). Catalysed by UDP-N-acetylmuramoyl-tripeptide--D-alanyl-D-alanine ligase: JCM16776_1972.
- UDP-N-acetylmuramoyl-L-alanyl-D-glutamyl-6-carboxy-L-lysyl-D-alanyl-D-alanine <=> Undecaprenyl-diphospho-N-acetylmuramoyl-L-alanyl-D-glutamyl-meso-2,6-diaminopimeloyl-D-alanyl-D-alanine. UDP-N-acetylmuramoyl-L-alanyl-D-glutamyl-6-carboxy-L-lysyl-D-alanyl-D-alanine + di-trans,poly-cis-Undecaprenyl phosphate <=> UMP + Undecaprenyl-diphospho-N-acetylmuramoyl-L-alanyl-D-glutamyl-meso-2,6-diaminopimeloyl-D-alanyl-D-alanine (R05630, EC 2.7.8.13). Catalysed by phospho-N-acetylmuramoyl-pentapeptide-transferase: JCM16776_1971.
- Undecaprenyl-diphospho-N-acetylmuramoyl-L-alanyl-D-glutamyl-meso-2,6-diaminopimeloyl-D-alanyl-D-alanine <=> Undecaprenyl-diphospho-N-acetylmuramoyl-(N-acetylglucosamine)-L-alanyl-D-glutamyl-meso-2,6-diaminopimeloyl-D-alanyl-D-alanine. Undecaprenyl-diphospho-N-acetylmuramoyl-L-alanyl-D-glutamyl-meso-2,6-diaminopimeloyl-D-alanyl-D-alanine + UDP-N-acetyl-alpha-D-glucosamine <=> Undecaprenyl-diphospho-N-acetylmuramoyl-(N-acetylglucosamine)-L-alanyl-D-glutamyl-meso-2,6-diaminopimeloyl-D-alanyl-D-alanine + UDP (R05032, EC 2.4.1.227). Catalysed by UDP-N-acetylglucosamine--N-acetylmuramyl-(pentapeptide) pyrophosphoryl-undecaprenol N-acetylglucosamine transferase: JCM16776_1968.
- Sucrose <=> D-Glucose + D-Fructose. Sucrose + H2O <=> D-Fructose + D-Glucose (R00801, EC 3.2.1.26). Catalysed by beta-fructofuranosidase: JCM16776_1150.
- alpha,alpha'-Trehalose 6-phosphate <=> D-Glucose. H2O + alpha,alpha'-Trehalose 6-phosphate <=> D-Glucose + D-Glucose 6-phosphate (R00837, EC 3.2.1.122, 3.2.1.93). Catalysed by trehalose-6-phosphate hydrolase: JCM16776_1168; maltose-6'-phosphate glucosidase: malH (JCM16776_1309).
- Nicotinate D-ribonucleotide <=> Nicotinate. Nicotinate D-ribonucleotide + Diphosphate + ADP + Orthophosphate <=> Nicotinate + 5-Phospho-alpha-D-ribose 1-diphosphate + ATP + H2O + H+ (R01724, EC 6.3.4.21). Catalysed by nicotinate phosphoribosyltransferase: JCM16776_0420.
- Nicotinate D-ribonucleotide <=> Nicotinate D-ribonucleoside. Nicotinate D-ribonucleotide + H2O <=> Nicotinate D-ribonucleoside + Orthophosphate (R03346, EC 3.1.3.5). Catalysed by 5'-nucleotidase / UDP-sugar diphosphatase: JCM16776_0183.
- Nicotinate D-ribonucleoside <=> Nicotinate. Nicotinate D-ribonucleoside + Orthophosphate <=> Nicotinate + alpha-D-Ribose 1-phosphate + H+ (R02295, EC 2.4.2.1). Catalysed by purine-nucleoside phosphorylase: deoD.
- NAD+ <=> NADP+. ATP + NAD+ <=> ADP + NADP+ (R00104, EC 2.7.1.23). Catalysed by NAD+ kinase: JCM16776_0519.
- NAD+ <=> Nicotinamide. NAD+ + Histone N6-acetyl-L-lysine + H2O <=> Nicotinamide + Histone-L-lysine + O-Acetyl-ADP-ribose + H+ (R10633, EC 2.3.1.286). Catalysed by NAD-dependent protein deacetylase/lipoamidase: JCM16776_0399.
- NAD+ <=> Nicotinamide. NAD+ + Protein N6-acetyl-L-lysine + H2O <=> Nicotinamide + Protein lysine + O-Acetyl-ADP-ribose + H+ (R10634, EC 2.3.1.286). Catalysed by NAD-dependent protein deacetylase/lipoamidase: JCM16776_0399.
- dGDP <=> dGTP. dGTP + Pyruvate <=> dGDP + Phosphoenolpyruvate (R01858, EC 2.7.1.40). Catalysed by pyruvate kinase: JCM16776_1250.
- dGDP <=> dGMP. ATP + dGMP <=> ADP + dGDP (R02090, EC 2.7.4.8). Catalysed by guanylate kinase: gmk.
- dCDP <=> dCMP. ATP + dCMP <=> ADP + dCDP (R01665, EC 2.7.4.25). Catalysed by CMP/dCMP kinase: JCM16776_0663.
- L-Alanine <=> D-Alanine (R00401, EC 5.1.1.1). Catalysed by alanine racemase: JCM16776_0434, JCM16776_0532.

The pathway described above: Metabolic pathways - Leptotrichia shahii
KEGG pathway lsz01100
